bin_084 (David-Lee86/min-com-choc): purine deoxyribonucleosides salvage
Organism: an organism or community that the file does not name
6 reactions and 2 genes.

1. deoxynucleoside kinase
   2'-deoxyguanosine + ATP -> H+ + dGMP + ADP  (cytosol)
   Genes: bin_084_contig3_190311_190934_-

2. ATP:(d)GMP phosphotransferase
   ATP + dGMP <-> ADP + dGDP  (cytosol)

3. ATP:nucleoside-diphosphate phosphatransferase
   ATP + dGDP -> ADP + dGTP  (cytosol)
   Genes: bin_084_contig3_493777_494208_-

4. deoxynucleoside kinase
   2'-deoxyadenosine + ATP -> H+ + dAMP + ADP  (cytosol)
   Genes: bin_084_contig3_190311_190934_-

5. ATP:AMP phosphotransferase
   ATP + dAMP -> ADP + dADP  (cytosol)

6. ATP:nucleoside-diphosphate phosphatransferase
   ATP + dADP -> ADP + dATP  (cytosol)
   Genes: bin_084_contig3_493777_494208_-

Genes: bin_084_contig3_493777_494208_-, bin_084_contig3_190311_190934_-